Microbial metabolism in diverse environments - Mesorhizobium loti NZP2037 (part 1 of 3)
KEGG pathway mln01120
Organism: Mesorhizobium loti NZP2037 (Prokaryotes > Bacteria > Alphaproteobacteria > Mesorhizobium)
Projected from a reference pathway through KEGG orthologs, so not all of it need apply to this organism.
Class: Pathway map

Pentose phosphate pathway (Pentose phosphate cycle) (module M00004, complete in this genome):
1. beta-D-Glucose 6-phosphate <=> D-Glucono-1,5-lactone 6-phosphate. beta-D-Glucose 6-phosphate + NADP+ <=> D-Glucono-1,5-lactone 6-phosphate + NADPH + H+ (R02736, EC 1.1.1.363, 1.1.1.49). Catalysed by glucose-6-phosphate 1-dehydrogenase: A9174_05390, A9174_12990. Alternatively: beta-D-Glucose 6-phosphate + NAD+ <=> D-Glucono-1,5-lactone 6-phosphate + NADH + H+ (R10907, EC 1.1.1.363). Catalysed by glucose-6-phosphate 1-dehydrogenase: A9174_05390, A9174_12990.
2. D-Glucono-1,5-lactone 6-phosphate <=> 6-Phospho-D-gluconate. D-Glucono-1,5-lactone 6-phosphate + H2O <=> 6-Phospho-D-gluconate (R02035, EC 3.1.1.31). Catalysed by 6-phosphogluconolactonase: A9174_12985.
3. 6-Phospho-D-gluconate <=> D-Ribulose 5-phosphate. 6-Phospho-D-gluconate + NADP+ <=> D-Ribulose 5-phosphate + CO2 + NADPH + H+ (R01528, EC 1.1.1.44). Catalysed by 6-phosphogluconate dehydrogenase: A9174_05395, A9174_08775. Alternatively: 6-Phospho-D-gluconate + NAD+ <=> D-Ribulose 5-phosphate + CO2 + NADH + H+ (R10221, EC 1.1.1.343). Catalysed by 6-phosphogluconate dehydrogenase: A9174_05395, A9174_08775.
4. D-Ribulose 5-phosphate <=> D-Xylulose 5-phosphate (R01529, EC 5.1.3.1). Catalysed by ribulose-phosphate 3-epimerase: A9174_03485, A9174_29455.
5. From the product of step 3: D-Ribulose 5-phosphate <=> D-Ribose 5-phosphate. D-Ribose 5-phosphate <=> D-Ribulose 5-phosphate (R01056, EC 5.3.1.6). Catalysed by ribose 5-phosphate isomerase A: A9174_22910.
6. D-Ribose 5-phosphate + D-Xylulose 5-phosphate <=> Sedoheptulose 7-phosphate + D-Glyceraldehyde 3-phosphate. Sedoheptulose 7-phosphate + D-Glyceraldehyde 3-phosphate <=> D-Ribose 5-phosphate + D-Xylulose 5-phosphate (R01641, EC 2.2.1.1). Catalysed by transketolase: A9174_02525, A9174_02530, A9174_07015, A9174_34495.
7. Sedoheptulose 7-phosphate + D-Glyceraldehyde 3-phosphate <=> D-Erythrose 4-phosphate + D-Fructose 6-phosphate (R08575, EC 2.2.1.2). Catalysed by transaldolase: A9174_05870, A9174_34505.
8. D-Erythrose 4-phosphate + D-Xylulose 5-phosphate <=> D-Fructose 6-phosphate + D-Glyceraldehyde 3-phosphate. D-Fructose 6-phosphate + D-Glyceraldehyde 3-phosphate <=> D-Erythrose 4-phosphate + D-Xylulose 5-phosphate (R01067, EC 2.2.1.1). Catalysed by transketolase: A9174_02525, A9174_02530, A9174_07015, A9174_34495.
9. D-Fructose 6-phosphate <=> alpha-D-Glucose 6-phosphate. alpha-D-Glucose 6-phosphate <=> D-Fructose 6-phosphate (R13199, EC 5.3.1.9). Catalysed by glucose-6-phosphate isomerase: A9174_00600, A9174_34500.
10. alpha-D-Glucose 6-phosphate <=> beta-D-Glucose 6-phosphate (R02739, EC 5.3.1.9). Catalysed by glucose-6-phosphate isomerase: A9174_00600, A9174_34500.

Nicotinate degradation, nicotinate => fumarate (module M00622, complete in this genome):
1. Nicotinate <=> 6-Hydroxynicotinate. Nicotinate + H2O + 2 Ferricytochrome <=> 6-Hydroxynicotinate + 2 Ferrocytochrome + 2 H+ (R09473, EC 1.17.2.1). Catalysed by nicotinate dehydrogenase subunit A: A9174_33995; nicotinate dehydrogenase subunit B: A9174_34000.
2. 6-Hydroxynicotinate <=> 2,5-Dihydroxypyridine. 6-Hydroxynicotinate + NADH + Oxygen + H+ <=> 2,5-Dihydroxypyridine + NAD+ + CO2 + H2O (R08764, EC 1.14.13.114). Catalysed by 6-hydroxynicotinate 3-monooxygenase: A9174_33985.
3. 2,5-Dihydroxypyridine <=> N-Formylmaleamic acid. 2,5-Dihydroxypyridine + Oxygen <=> N-Formylmaleamic acid (R09125, EC 1.13.11.9). Catalysed by 2,5-dihydroxypyridine 5,6-dioxygenase: A9174_33965.
4. N-Formylmaleamic acid <=> Maleamate. N-Formylmaleamic acid + H2O <=> Maleamate + Formate (R09126, EC 3.5.1.106). Catalysed by N-formylmaleamate deformylase: A9174_33980.
5. Maleamate <=> Maleic acid. Maleic acid + Ammonia <=> Maleamate + H2O (R03540, EC 3.5.1.107). Catalysed by maleamate amidohydrolase: A9174_33970.
6. Maleic acid <=> Fumarate (R01087, EC 5.2.1.1). Catalysed by maleate isomerase: A9174_29940, A9174_31380, A9174_33975.

Ectoine biosynthesis, aspartate => ectoine (module M00033, complete in this genome):
1. L-Aspartate <=> 4-Phospho-L-aspartate. ATP + L-Aspartate <=> ADP + 4-Phospho-L-aspartate (R00480, EC 2.7.2.4). Catalysed by aspartate kinase: A9174_08290.
2. 4-Phospho-L-aspartate <=> L-Aspartate 4-semialdehyde. L-Aspartate 4-semialdehyde + Orthophosphate + NADP+ <=> 4-Phospho-L-aspartate + NADPH + H+ (R02291, EC 1.2.1.11). Catalysed by aspartate-semialdehyde dehydrogenase: A9174_04725.
3. L-Aspartate 4-semialdehyde <=> L-2,4-Diaminobutanoate. L-Glutamate + L-Aspartate 4-semialdehyde <=> 2-Oxoglutarate + L-2,4-Diaminobutanoate (R06977, EC 2.6.1.76). Catalysed by diaminobutyrate-2-oxoglutarate transaminase: A9174_31335, A9174_32010, A9174_32180, A9174_32250; L-2,4-diaminobutyrate transaminase: A9174_29980, A9174_31725, A9174_32035.
4. L-2,4-Diaminobutanoate <=> N(gamma)-Acetyldiaminobutyrate. L-2,4-Diaminobutanoate + Acetyl-CoA <=> N(gamma)-Acetyldiaminobutyrate + CoA (R06978, EC 2.3.1.178). Catalysed by L-2,4-diaminobutyric acid acetyltransferase: A9174_31330.
5. N(gamma)-Acetyldiaminobutyrate <=> Ectoine. N(gamma)-Acetyldiaminobutyrate <=> H2O + Ectoine (R06979, EC 4.2.1.108). Catalysed by L-ectoine synthase: A9174_31340.

Entner-Doudoroff pathway, glucose-6P => glyceraldehyde-3P + pyruvate (module M00008, complete in this genome):
1. beta-D-Glucose 6-phosphate <=> D-Glucono-1,5-lactone 6-phosphate. Reaction R02736 (A9174_05390, A9174_12990), as in step 1 of module M00004.
2. D-Glucono-1,5-lactone 6-phosphate <=> 6-Phospho-D-gluconate. Reaction R02035 (A9174_12985), as in step 2 of module M00004.
3. 6-Phospho-D-gluconate <=> 2-Dehydro-3-deoxy-6-phospho-D-gluconate. 6-Phospho-D-gluconate <=> 2-Dehydro-3-deoxy-6-phospho-D-gluconate + H2O (R02036, EC 4.2.1.12). Catalysed by phosphogluconate dehydratase: A9174_12980.
4. 2-Dehydro-3-deoxy-6-phospho-D-gluconate <=> D-Glyceraldehyde 3-phosphate + Pyruvate (R05605, EC 4.1.2.14). Catalysed by 2-dehydro-3-deoxyphosphogluconate aldolase / (4S)-4-hydroxy-2-oxoglutarate aldolase: A9174_09855.

Ectoine degradation, ectoine => aspartate (module M00919, complete in this genome):
1. Ectoine <=> N(alpha)-Acetyl-L-2,4-diaminobutyrate. Ectoine + H2O <=> N(alpha)-Acetyl-L-2,4-diaminobutyrate (R09800, EC 3.5.4.44). Catalysed by ectoine hydrolase: A9174_24825, A9174_29925, A9174_31385, A9174_32045.
2. N(alpha)-Acetyl-L-2,4-diaminobutyrate <=> L-2,4-Diaminobutanoate. N(alpha)-Acetyl-L-2,4-diaminobutyrate + H2O <=> L-2,4-Diaminobutanoate + Acetate (R09801, EC 3.5.1.125). Catalysed by N2-acetyl-L-2,4-diaminobutanoate deacetylase: A9174_29920, A9174_31390, A9174_31775.
3. L-2,4-Diaminobutanoate <=> L-Aspartate 4-semialdehyde. Reaction R06977 (A9174_31335, A9174_32010, A9174_32180, A9174_32250, A9174_29980, A9174_31725, A9174_32035), as in step 3 of module M00033.
4. L-Aspartate 4-semialdehyde <=> L-Aspartate. L-Aspartate 4-semialdehyde + NAD+ + H2O <=> L-Aspartate + NADH + H+ (R09805, EC 1.2.1.-). Catalysed by aspartate-semialdehyde dehydrogenase: A9174_32040, A9174_29975.

Assimilatory nitrate reduction, nitrate => ammonia (module M00531, complete in this genome):
1. Nitrate <=> Nitrite. Nitrite + Acceptor + H2O <=> Nitrate + Reduced acceptor (R00798, EC 1.7.99.-). Catalysed by assimilatory nitrate reductase catalytic subunit: A9174_10395.
2. Nitrite <=> Ammonia. Ammonia + 3 NAD+ + 2 H2O <=> Nitrite + 3 NADH + 3 H+ (R00787, EC 1.7.1.4). Catalysed by nitrite reductase [NAD(P)H] small subunit: A9174_10400; nitrite reductase [NAD(P)H] large subunit: A9174_10405. Alternatively: Ammonia + 3 NADP+ + 2 H2O <=> Nitrite + 3 NADPH + 3 H+ (R00789, EC 1.7.1.4). Catalysed by nitrite reductase [NAD(P)H] small subunit: A9174_10400; nitrite reductase [NAD(P)H] large subunit: A9174_10405.

CAM (Crassulacean acid metabolism), light (module M00169, complete in this genome):
1. (S)-Malate <=> Pyruvate + CO2. (S)-Malate + NADP+ <=> Pyruvate + CO2 + NADPH + H+ (R00216, EC 1.1.1.40). Catalysed by malate dehydrogenase (oxaloacetate-decarboxylating)(NADP+): A9174_00955, A9174_21745.
2. Pyruvate <=> Phosphoenolpyruvate. ATP + Pyruvate + Orthophosphate <=> AMP + Phosphoenolpyruvate + Diphosphate (R00206, EC 2.7.9.1). Catalysed by pyruvate, orthophosphate dikinase: A9174_28295.

Reductive pentose phosphate cycle (Calvin cycle) (module M00165, partly present):
1. CO2 + D-Ribulose 1,5-bisphosphate <=> 3-Phospho-D-glycerate. Reaction R00024. No gene is listed for this step.
2. 3-Phospho-D-glycerate <=> 3-Phospho-D-glyceroyl phosphate. ATP + 3-Phospho-D-glycerate <=> ADP + 3-Phospho-D-glyceroyl phosphate (R01512, EC 2.7.2.3). Catalysed by phosphoglycerate kinase: pgk (A9174_07000).
3. 3-Phospho-D-glyceroyl phosphate <=> D-Glyceraldehyde 3-phosphate. D-Glyceraldehyde 3-phosphate + Orthophosphate + NAD+ <=> 3-Phospho-D-glyceroyl phosphate + NADH + H+ (R01061, EC 1.2.1.12). Catalysed by glyceraldehyde 3-phosphate dehydrogenase (phosphorylating): A9174_07010.
4. D-Glyceraldehyde 3-phosphate <=> Glycerone phosphate (R01015, EC 5.3.1.1). Catalysed by triosephosphate isomerase (TIM): A9174_22560.
5. D-Glyceraldehyde 3-phosphate + Glycerone phosphate <=> D-Fructose 1,6-bisphosphate. D-Fructose 1,6-bisphosphate <=> Glycerone phosphate + D-Glyceraldehyde 3-phosphate (R01068, EC 4.1.2.13). Catalysed by fructose-bisphosphate aldolase, class I: A9174_06995; fructose-bisphosphate aldolase, class II: A9174_10620, A9174_29250; fructose-bisphosphate aldolase, class I: A9174_29505.
6. D-Fructose 1,6-bisphosphate <=> D-Fructose 6-phosphate. D-Fructose 1,6-bisphosphate + H2O <=> D-Fructose 6-phosphate + Orthophosphate (R00762, EC 3.1.3.11). Catalysed by fructose-1,6-bisphosphatase II / sedoheptulose-1,7-bisphosphatase: A9174_21265.
7. D-Fructose 6-phosphate + D-Glyceraldehyde 3-phosphate <=> D-Erythrose 4-phosphate + D-Xylulose 5-phosphate. Reaction R01067 (A9174_02525, A9174_02530, A9174_07015, A9174_34495), as in step 8 of module M00004.
8. D-Erythrose 4-phosphate + Glycerone phosphate <=> Sedoheptulose 1,7-bisphosphate. Sedoheptulose 1,7-bisphosphate <=> Glycerone phosphate + D-Erythrose 4-phosphate (R01829, EC 4.1.2.13). Catalysed by fructose-bisphosphate aldolase, class I: A9174_06995; fructose-bisphosphate aldolase, class II: A9174_10620, A9174_29250; fructose-bisphosphate aldolase, class I: A9174_29505.
9. From the product of step 7: D-Erythrose 4-phosphate + D-Fructose 6-phosphate <=> Sedoheptulose 7-phosphate + D-Glyceraldehyde 3-phosphate. Reaction R08575 (A9174_05870, A9174_34505), as in step 7 of module M00004.
10. From the product of step 8: Sedoheptulose 1,7-bisphosphate <=> Sedoheptulose 7-phosphate. Sedoheptulose 1,7-bisphosphate + H2O <=> Sedoheptulose 7-phosphate + Orthophosphate (R01845, EC 3.1.3.11, 3.1.3.37). Catalysed by fructose-1,6-bisphosphatase II / sedoheptulose-1,7-bisphosphatase: A9174_21265.
11. Sedoheptulose 7-phosphate + D-Glyceraldehyde 3-phosphate <=> D-Ribose 5-phosphate + D-Xylulose 5-phosphate. Reaction R01641 (A9174_02525, A9174_02530, A9174_07015, A9174_34495), as in step 6 of module M00004.
12. D-Ribose 5-phosphate <=> D-Ribulose 5-phosphate. Reaction R01056 (A9174_22910), as in step 5 of module M00004.
13. From the product of step 11: D-Xylulose 5-phosphate <=> D-Ribulose 5-phosphate. Reaction R01529 (A9174_03485, A9174_29455), as in step 4 of module M00004.
14. D-Ribulose 5-phosphate <=> D-Ribulose 1,5-bisphosphate. Reaction R01523. No gene is listed for this step.

Reductive citrate cycle (Arnon-Buchanan cycle) (module M00173, partly present):
1. Acetyl-CoA <=> Pyruvate. Reaction R01196 or R10866. No gene is listed for this step.
2. Pyruvate <=> Phosphoenolpyruvate. Reaction R00206 (A9174_28295), as in step 2 of module M00169.
3. Phosphoenolpyruvate <=> Oxaloacetate. Reaction R00345. No gene is listed for this step.
- Alternative to steps 2-3: Pyruvate <=> Oxaloacetate. ATP + Pyruvate + HCO3- <=> ADP + Orthophosphate + Oxaloacetate (R00344, EC 6.4.1.1). Catalysed by pyruvate carboxylase: A9174_06155.
4. Oxaloacetate <=> (S)-Malate. (S)-Malate + NAD+ <=> Oxaloacetate + NADH + H+ (R00342, EC 1.1.1.37). Catalysed by malate dehydrogenase: A9174_05025.
5. (S)-Malate <=> Fumarate. (S)-Malate <=> Fumarate + H2O (R01082, EC 4.2.1.2). Catalysed by fumarate hydratase, class I: A9174_31735; fumarate hydratase, class II: A9174_26415.
6. Fumarate <=> Succinate. Quinone + Succinate <=> Hydroquinone + Fumarate (R02164, EC 1.3.5.1). Catalysed by succinate dehydrogenase flavoprotein subunit: A9174_05170; succinate dehydrogenase iron-sulfur subunit: A9174_05180; succinate dehydrogenase cytochrome b subunit: A9174_05160; succinate dehydrogenase membrane anchor subunit: A9174_05165.
7. Succinate <=> Succinyl-CoA. ATP + Succinate + CoA <=> ADP + Orthophosphate + Succinyl-CoA (R00405, EC 6.2.1.5). Catalysed by succinyl-CoA synthetase alpha subunit: A9174_05045; succinyl-CoA synthetase beta subunit: A9174_05030.
8. Succinyl-CoA <=> 2-Oxoglutarate. Reaction R01197. No gene is listed for this step.
9. 2-Oxoglutarate <=> Isocitrate. Isocitrate + NADP+ <=> 2-Oxoglutarate + CO2 + NADPH + H+ (R00267, EC 1.1.1.42). Catalysed by isocitrate dehydrogenase: A9174_24640.
10. Isocitrate <=> cis-Aconitate. Isocitrate <=> cis-Aconitate + H2O (R01900, EC 4.2.1.3). Catalysed by aconitate hydratase A / 2-methylisocitrate dehydratase: A9174_04930.
11. cis-Aconitate <=> Citrate. Citrate <=> cis-Aconitate + H2O (R01325, EC 4.2.1.3). Catalysed by aconitate hydratase A / 2-methylisocitrate dehydratase: A9174_04930.
12. Citrate <=> (3S)-Citryl-CoA. Reaction R01322. No gene is listed for this step.
13. (3S)-Citryl-CoA <=> Oxaloacetate + Acetyl-CoA. Reaction R00354. No gene is listed for this step.

Formaldehyde assimilation, serine pathway (module M00346, partly present):
1. Glycine <=> L-Serine. 5,10-Methylenetetrahydrofolate + Glycine + H2O <=> Tetrahydrofolate + L-Serine (R00945, EC 2.1.2.1). Catalysed by glycine hydroxymethyltransferase: glyA (A9174_25410), glyA (A9174_31680), glyA (A9174_34215).
2. L-Serine <=> Hydroxypyruvate. L-Serine + Glyoxylate <=> Hydroxypyruvate + Glycine (R00588, EC 2.6.1.45). Catalysed by alanine-glyoxylate transaminase / serine-glyoxylate transaminase / serine-pyruvate transaminase: A9174_19870.
3. Hydroxypyruvate <=> D-Glycerate. D-Glycerate + NAD+ <=> Hydroxypyruvate + NADH + H+ (R01388, EC 1.1.1.26, 1.1.1.81). Catalysed by glyoxylate reductase: A9174_00030; glyoxylate/hydroxypyruvate reductase: A9174_00350, A9174_13315.
4. D-Glycerate <=> 2-Phospho-D-glycerate. D-Glycerate + ATP <=> 2-Phospho-D-glycerate + ADP (R08572, EC 2.7.1.165). Catalysed by glycerate 2-kinase: A9174_01765.
5. 2-Phospho-D-glycerate <=> Phosphoenolpyruvate. 2-Phospho-D-glycerate <=> Phosphoenolpyruvate + H2O (R00658, EC 4.2.1.11). Catalysed by enolase 1/2/3: A9174_23290.
6. Phosphoenolpyruvate <=> Oxaloacetate. Reaction R00345. No gene is listed for this step.
7. Oxaloacetate <=> (S)-Malate. Reaction R00342 (A9174_05025), as in step 4 of module M00173.
8. (S)-Malate <=> L-Malyl-CoA. ATP + (S)-Malate + CoA <=> ADP + Orthophosphate + L-Malyl-CoA (R01256, EC 6.2.1.9). Catalysed by malate-CoA ligase subunit alpha: A9174_19855; malate-CoA ligase subunit beta: A9174_19860.
9. L-Malyl-CoA <=> Glyoxylate. L-Malyl-CoA <=> Acetyl-CoA + Glyoxylate (R00473, EC 4.1.3.24). Catalysed by malyl-CoA/(S)-citramalyl-CoA lyase: A9174_19865.
10. Glyoxylate <=> Glycine. Reaction R00588 (A9174_19870), as in step 2 of module M00346.

Ethylmalonyl pathway (module M00373, partly present):
1. Acetyl-CoA <=> Acetoacetyl-CoA. 2 Acetyl-CoA <=> CoA + Acetoacetyl-CoA (R00238, EC 2.3.1.9). Catalysed by acetyl-CoA C-acetyltransferase: A9174_06595, A9174_27945, A9174_30565, A9174_33460.
2. Acetoacetyl-CoA <=> (R)-3-Hydroxybutanoyl-CoA. (R)-3-Hydroxybutanoyl-CoA + NADP+ <=> Acetoacetyl-CoA + NADPH + H+ (R01977, EC 1.1.1.36). Catalysed by acetoacetyl-CoA reductase: A9174_06590.
3. (R)-3-Hydroxybutanoyl-CoA <=> Crotonoyl-CoA. Reaction R03027. No gene is listed for this step.
4. Crotonoyl-CoA <=> (2S)-Ethylmalonyl-CoA. Reaction R09291. No gene is listed for this step.
5. (2S)-Ethylmalonyl-CoA <=> (2R)-Ethylmalonyl-CoA (R09979, EC 5.1.99.1). Catalysed by methylmalonyl-CoA/ethylmalonyl-CoA epimerase: A9174_19245.
6. (2R)-Ethylmalonyl-CoA <=> (2S)-Methylsuccinyl-CoA. Reaction R09292. No gene is listed for this step.
7. (2S)-Methylsuccinyl-CoA <=> 2-Methylfumaryl-CoA. Reaction R09293. No gene is listed for this step.
8. 2-Methylfumaryl-CoA <=> L-erythro-3-Methylmalyl-CoA. Reaction R05076. No gene is listed for this step.
9. L-erythro-3-Methylmalyl-CoA <=> Propanoyl-CoA + Glyoxylate. Propanoyl-CoA + Glyoxylate <=> L-erythro-3-Methylmalyl-CoA (R00934, EC 4.1.3.24). Catalysed by malyl-CoA/(S)-citramalyl-CoA lyase: A9174_19865.
10. Glyoxylate <=> L-Malyl-CoA. Reaction R00473 (A9174_19865), as in step 9 of module M00346.
11. L-Malyl-CoA <=> (S)-Malate. Reaction R10612. No gene is listed for this step.
12. From the product of step 9: Propanoyl-CoA <=> (S)-Methylmalonyl-CoA. ATP + Propanoyl-CoA + HCO3- <=> ADP + Orthophosphate + (S)-Methylmalonyl-CoA (R01859, EC 6.4.1.3). Catalysed by propionyl-CoA carboxylase alpha subunit: A9174_21495, A9174_34680; propionyl-CoA carboxylase beta subunit: A9174_23420, A9174_34690.
13. (S)-Methylmalonyl-CoA <=> (R)-Methylmalonyl-CoA. (R)-Methylmalonyl-CoA <=> (S)-Methylmalonyl-CoA (R02765, EC 5.1.99.1). Catalysed by methylmalonyl-CoA/ethylmalonyl-CoA epimerase: A9174_19245.
14. (R)-Methylmalonyl-CoA <=> Succinyl-CoA (R00833, EC 5.4.99.2). Catalysed by methylmalonyl-CoA mutase: A9174_27920, A9174_27925, A9174_34675.

Assimilatory sulfate reduction, sulfate => H2S (module M00176, partly present):
1. Sulfate <=> Adenylyl sulfate. ATP + Sulfate <=> Diphosphate + Adenylyl sulfate (R00529, EC 2.7.7.4). Catalysed by bifunctional enzyme CysN/CysC: A9174_28140; sulfate adenylyltransferase subunit 2: A9174_28145.
2. Adenylyl sulfate <=> 3'-Phosphoadenylyl sulfate. ATP + Adenylyl sulfate <=> ADP + 3'-Phosphoadenylyl sulfate (R00509, EC 2.7.1.25). Catalysed by bifunctional enzyme CysN/CysC: A9174_28140.
3. 3'-Phosphoadenylyl sulfate <=> Sulfite. Thioredoxin + 3'-Phosphoadenylyl sulfate <=> Thioredoxin disulfide + Sulfite + Adenosine 3',5'-bisphosphate (R02021, EC 1.8.4.8). Catalysed by phosphoadenosine phosphosulfate reductase: A9174_08940.
4. Sulfite <=> Hydrogen sulfide. Hydrogen sulfide + 3 NADP+ + 3 H2O <=> Sulfite + 3 NADPH + 3 H+ (R00858, EC 1.8.1.2). Catalysed by sulfite reductase (NADPH) hemoprotein beta-component: A9174_08935.

Denitrification, nitrate => nitrogen (module M00529, partly present):
1. Nitrate <=> Nitrite. Reaction R00798 (A9174_10395), as in step 1 of module M00531.
2. Nitrite <=> Nitric oxide. Nitric oxide + H2O + Ferricytochrome c <=> Nitrite + Ferrocytochrome c + H+ (R00783, EC 1.7.2.1). Catalysed by nitrite reductase (NO-forming): A9174_15895. Alternatively: Nitric oxide + H2O + Oxidized azurin <=> Nitrite + Reduced azurin + H+ (R00785, EC 1.7.2.1). Catalysed by nitrite reductase (NO-forming): A9174_15895.
3. Nitric oxide <=> Nitrous oxide. Reaction R00294. No gene is listed for this step.
4. Nitrous oxide <=> Nitrogen. Nitrogen + 2 Ferricytochrome c + H2O <=> Nitrous oxide + 2 Ferrocytochrome c + 2 H+ (R02804, EC 1.7.2.4). Catalysed by nitrous-oxide reductase: A9174_34285.

Formaldehyde assimilation, ribulose monophosphate pathway (module M00345, partly present):
1. D-Ribulose 5-phosphate + Formaldehyde <=> D-arabino-Hex-3-ulose 6-phosphate. Reaction R05338. No gene is listed for this step.
2. D-arabino-Hex-3-ulose 6-phosphate <=> D-Fructose 6-phosphate (R05339, EC 5.3.1.27). Catalysed by 6-phospho-3-hexuloisomerase: A9174_25070.
3. D-Fructose 6-phosphate <=> D-Fructose 1,6-bisphosphate. ATP + D-Fructose 6-phosphate <=> ADP + D-Fructose 1,6-bisphosphate (R00756, EC 2.7.1.11). Catalysed by ATP-dependent phosphofructokinase / diphosphate-dependent phosphofructokinase: A9174_02265.
4. D-Fructose 1,6-bisphosphate <=> D-Glyceraldehyde 3-phosphate. Reaction R01068 (A9174_06995, A9174_10620, A9174_29250, A9174_29505), as in step 5 of module M00165.

Galacturonate degradation, bacteria, galacturonate => pyruvate + glyceraldehyde-3P (module M00631, partly present):
1. D-Galacturonate <=> D-Tagaturonate (R01983, EC 5.3.1.12). Catalysed by glucuronate isomerase: A9174_05925.
2. D-Tagaturonate <=> D-Altronate. Reaction R02555. No gene is listed for this step.
3. D-Altronate <=> 2-Dehydro-3-deoxy-D-gluconate. Reaction R01540. No gene is listed for this step.
4. 2-Dehydro-3-deoxy-D-gluconate <=> 2-Dehydro-3-deoxy-6-phospho-D-gluconate. ATP + 2-Dehydro-3-deoxy-D-gluconate <=> ADP + 2-Dehydro-3-deoxy-6-phospho-D-gluconate (R01541, EC 2.7.1.45). Catalysed by 2-dehydro-3-deoxygluconokinase: A9174_20475.
5. 2-Dehydro-3-deoxy-6-phospho-D-gluconate <=> Pyruvate + D-Glyceraldehyde 3-phosphate. Reaction R05605 (A9174_09855), as in step 4 of module M00008.

Dimethylsulfoniopropionate (DMSP) degradation, demethylation pathway, DMSP => methanethiol (module M00990, partly present):
1. S,S-Dimethyl-beta-propiothetin <=> 3-(Methylthio)propanoate. Reaction R10333. No gene is listed for this step.
2. 3-(Methylthio)propanoate <=> 3-(Methylthio)propanoyl-CoA. ATP + 3-(Methylthio)propanoate + CoA <=> AMP + Diphosphate + 3-(Methylthio)propanoyl-CoA (R10820, EC 6.2.1.44). Catalysed by 3-(methylthio)propionyl---CoA ligase: A9174_28275, A9174_29170.
3. 3-(Methylthio)propanoyl-CoA <=> 3-(Methylthio)acryloyl-CoA. 3-(Methylthio)propanoyl-CoA + Acceptor <=> 3-(Methylthio)acryloyl-CoA + Reduced acceptor (R11130, EC 1.3.99.41). Catalysed by 3-(methylsulfanyl)propanoyl-CoA dehydrogenase: A9174_28600, A9174_33470.
4. 3-(Methylthio)acryloyl-CoA <=> Methanethiol + Acetaldehyde. Reaction R10936. No gene is listed for this step.

Further reactions:
- Acetyl-CoA <=> Malonyl-CoA. ATP + Acetyl-CoA + HCO3- <=> ADP + Orthophosphate + Malonyl-CoA (R00742, EC 6.4.1.2). Catalysed by acetyl-CoA carboxylase, biotin carboxylase subunit: A9174_13615, A9174_23990; acetyl-CoA carboxylase carboxyl transferase subunit alpha: A9174_07735; acetyl-CoA carboxylase carboxyl transferase subunit beta: A9174_02065; acetyl-CoA carboxylase biotin carboxyl carrier protein: A9174_13620, A9174_23985.
- 3-Hydroxypropionyl-CoA <=> Propenoyl-CoA. 3-Hydroxypropionyl-CoA <=> Propenoyl-CoA + H2O (R03045, EC 4.2.1.17). Catalysed by enoyl-CoA hydratase: A9174_33625; 3-hydroxyacyl-CoA dehydrogenase / enoyl-CoA hydratase / 3-hydroxybutyryl-CoA epimerase: A9174_33455.
- Propenoyl-CoA <=> Propanoyl-CoA. Propanoyl-CoA + NADP+ <=> Propenoyl-CoA + NADPH + H+ (R00919, EC 1.3.1.-). Catalysed by acrylyl-CoA reductase (NADPH): A9174_08990.
- (3S)-Citramalyl-CoA <=> Acetyl-CoA + Pyruvate (R00237, EC 4.1.3.25). Catalysed by malyl-CoA/(S)-citramalyl-CoA lyase: A9174_19865.
- Crotonoyl-CoA <=> (S)-3-Hydroxybutanoyl-CoA. (S)-3-Hydroxybutanoyl-CoA <=> Crotonoyl-CoA + H2O (R03026, EC 4.2.1.17). Catalysed by enoyl-CoA hydratase: A9174_33625; 3-hydroxyacyl-CoA dehydrogenase / enoyl-CoA hydratase / 3-hydroxybutyryl-CoA epimerase: A9174_33455.
- (S)-3-Hydroxybutanoyl-CoA <=> Acetoacetyl-CoA. (S)-3-Hydroxybutanoyl-CoA + NAD+ <=> Acetoacetyl-CoA + NADH + H+ (R01975, EC 1.1.1.35). Catalysed by 3-hydroxyacyl-CoA dehydrogenase / enoyl-CoA hydratase / 3-hydroxybutyryl-CoA epimerase: A9174_33455; 3-hydroxyacyl-CoA dehydrogenase: A9174_05425.
- Catechol <=> 2-Hydroxymuconate semialdehyde. Catechol + Oxygen <=> 2-Hydroxymuconate semialdehyde (R00816, EC 1.13.11.2). Catalysed by catechol 2,3-dioxygenase: A9174_24495.
- 2-Hydroxymuconate <=> gamma-Oxalocrotonate (R03966, EC 5.3.2.6). Catalysed by 4-oxalocrotonate tautomerase: A9174_04960, A9174_16805, A9174_27150.
- 4-Methylcatechol <=> 2-Hydroxy-5-methyl-cis,cis-muconic semialdehyde. 4-Methylcatechol + Oxygen <=> 2-Hydroxy-5-methyl-cis,cis-muconic semialdehyde (R05295, EC 1.13.11.2). Catalysed by catechol 2,3-dioxygenase: A9174_24495.
- 2-Hydroxy-5-methyl-cis,cis-muconate <=> 2-Oxo-5-methyl-cis-muconate (R05389, EC 5.3.2.6). Catalysed by 4-oxalocrotonate tautomerase: A9174_04960, A9174_16805, A9174_27150.
- Oxaloacetate + Acetyl-CoA <=> Citrate. Citrate + CoA <=> Acetyl-CoA + H2O + Oxaloacetate (R00351, EC 2.3.3.1). Catalysed by citrate synthase: A9174_06620, A9174_06625, A9174_22475.
- Isocitrate <=> Oxalosuccinate. Isocitrate + NADP+ <=> Oxalosuccinate + NADPH + H+ (R01899, EC 1.1.1.42). Catalysed by isocitrate dehydrogenase: A9174_24640.
- Oxalosuccinate <=> 2-Oxoglutarate. Oxalosuccinate <=> 2-Oxoglutarate + CO2 (R00268, EC 1.1.1.42). Catalysed by isocitrate dehydrogenase: A9174_24640.
- 2-Oxoglutarate <=> L-Glutamate. L-Glutamate + NADP+ + H2O <=> 2-Oxoglutarate + Ammonia + NADPH + H+ (R00248, EC 1.4.1.13). Catalysed by glutamate synthase (NADPH) large chain: A9174_09725; glutamate synthase (NADPH) small chain: gltD (A9174_09730).
- L-threo-3-Methylaspartate <=> Mesaconate. L-threo-3-Methylaspartate <=> Mesaconate + Ammonia (R03696, EC 4.3.1.2). Catalysed by methylaspartate ammonia-lyase: A9174_31760.
- 5-Oxopentanoate <=> Glutarate. 5-Oxopentanoate + NAD+ + H2O <=> Glutarate + NADH + H+ (R02401, EC 1.2.1.20). Catalysed by succinate-semialdehyde dehydrogenase / glutarate-semialdehyde dehydrogenase: gabD (A9174_13295), A9174_13635, gabD (A9174_20465), gabD (A9174_31640), A9174_31740, A9174_32040, A9174_33105, A9174_33855.
- Glutarate <=> Glutaryl-CoA. Glutarate + Succinyl-CoA <=> Glutaryl-CoA + Succinate (R13035, EC 2.8.3.-). Catalysed by glutaryl-CoA transferase: A9174_18205.
- Glutaryl-CoA <=> Crotonoyl-CoA. Glutaryl-CoA + Electron-transferring flavoprotein <=> Crotonoyl-CoA + Reduced electron-transferring flavoprotein + CO2 (R02488, EC 1.3.8.6). Catalysed by glutaryl-CoA dehydrogenase: A9174_10325.
- L-Lysine <=> D-Lysine (R00460, EC 5.1.1.10). Catalysed by amino-acid racemase: A9174_05880.
- L-2-Aminoadipate 6-semialdehyde <=> L-2-Aminoadipate (R13037). Catalysed by L-aminoadipate-semialdehyde dehydrogenase: A9174_10365.
- trans-Cinnamate <=> cis-3-(3-Carboxyethenyl)-3,5-cyclohexadiene-1,2-diol. trans-Cinnamate + Oxygen + NADH + H+ <=> cis-3-(3-Carboxyethenyl)-3,5-cyclohexadiene-1,2-diol + NAD+ (R06783, EC 1.14.12.19). Catalysed by 3-phenylpropionate/trans-cinnamate dioxygenase ferredoxin reductase component: A9174_00210, A9174_02345; 3-phenylpropionate/trans-cinnamate dioxygenase ferredoxin component: A9174_02350, A9174_17765, A9174_27885.
- trans-3-Hydroxycinnamate <=> trans-2,3-Dihydroxycinnamate. trans-3-Hydroxycinnamate + Oxygen + NADH + H+ <=> trans-2,3-Dihydroxycinnamate + H2O + NAD+ (R06787, EC 1.14.13.127). Catalysed by 3-(3-hydroxy-phenyl)propionate hydroxylase: A9174_34080.
- 5-Carboxy-2-pentenoyl-CoA <=> (3S)-3-Hydroxyadipyl-CoA. 5-Carboxy-2-pentenoyl-CoA + H2O <=> (3S)-3-Hydroxyadipyl-CoA (R06942, EC 4.2.1.17). Catalysed by enoyl-CoA hydratase: A9174_33625; 3-hydroxyacyl-CoA dehydrogenase / enoyl-CoA hydratase / 3-hydroxybutyryl-CoA epimerase: A9174_33455.
- (3S)-3-Hydroxyadipyl-CoA <=> 3-Oxoadipyl-CoA. (3S)-3-Hydroxyadipyl-CoA + NAD+ <=> 3-Oxoadipyl-CoA + NADH + H+ (R06941, EC 1.1.1.157, 1.1.1.35). Catalysed by 3-hydroxybutyryl-CoA dehydrogenase: A9174_08075, A9174_13430; 3-hydroxyacyl-CoA dehydrogenase / enoyl-CoA hydratase / 3-hydroxybutyryl-CoA epimerase: A9174_33455.
- 3-Oxoadipyl-CoA <=> Succinyl-CoA. Succinyl-CoA + Acetyl-CoA <=> CoA + 3-Oxoadipyl-CoA (R00829, EC 2.3.1.174). Catalysed by 3-oxoadipyl-CoA thiolase: A9174_05510.
- Acetate <=> Acetyl phosphate. ATP + Acetate <=> ADP + Acetyl phosphate (R00315, EC 2.7.2.1). Catalysed by acetate kinase: A9174_15120.
- Acetate <=> Acetyl-CoA. ATP + Acetate + CoA <=> AMP + Diphosphate + Acetyl-CoA (R00235, EC 6.2.1.1). Catalysed by acetyl-CoA synthetase: A9174_05815, A9174_16740.
